# Glyoxylate and dicarboxylate metabolism - Pseudomonas sp. ML2-2023-3
KEGG pathway psml00630
Organism: Pseudomonas sp. ML2-2023-3 (Prokaryotes > Bacteria > other Gammaproteobacteria > Pseudomonas)
Genes are placed on KEGG's reference pathway by orthology. The organism may not use every step.
Only part of this genome's gene assignments is listed here.
Class: Metabolism > Carbohydrate metabolism

Glyoxylate cycle (module M00012, partly present):
1) Acetyl-CoA + Oxaloacetate <=> Citrate. Citrate + CoA <=> Acetyl-CoA + H2O + Oxaloacetate (R00351, EC 2.3.3.1, 2.3.3.5). Catalysed by citrate synthase: gltA (V6P94_11125); 2-methylcitrate synthase: prpC (V6P94_09390).
2) Citrate <=> cis-Aconitate. Citrate <=> cis-Aconitate + H2O (R01325, EC 4.2.1.3). Catalysed by aconitate hydratase 2 / 2-methylisocitrate dehydratase: acnB (V6P94_20815); aconitate hydratase A / 2-methylisocitrate dehydratase: acnA (V6P94_12195).
3) cis-Aconitate <=> Isocitrate. Isocitrate <=> cis-Aconitate + H2O (R01900, EC 4.2.1.3). Catalysed by aconitate hydratase 2 / 2-methylisocitrate dehydratase: acnB; aconitate hydratase A / 2-methylisocitrate dehydratase: acnA.
4) Isocitrate => Glyoxylate. Isocitrate <=> Succinate + Glyoxylate (R00479, EC 4.1.3.1). Catalysed by isocitrate/methylisocitrate lyase: aceA (V6P94_11325).
5) Acetyl-CoA + Glyoxylate <=> (S)-Malate. (S)-Malate + CoA <=> Acetyl-CoA + H2O + Glyoxylate (R00472, EC 2.3.3.9). Catalysed by malate synthase: V6P94_05055.
6) (S)-Malate <=> Oxaloacetate. Reaction R00342.

Further reactions:
- Acetyl-CoA => Acetoacetyl-CoA. 2 Acetyl-CoA <=> CoA + Acetoacetyl-CoA (R00238, EC 2.3.1.9). Catalysed by acetyl-CoA C-acetyltransferase: V6P94_23820.
- Glycolate + Oxygen <=> Glyoxylate + Hydrogen peroxide (R00475, EC 1.1.3.15). Catalysed by glycolate dehydrogenase FAD-linked subunit: glcD (V6P94_16645); glycolate dehydrogenase FAD-binding subunit: glcE (V6P94_16650); glycolate dehydrogenase iron-sulfur subunit: glcF (V6P94_16655).
- Hydrogen peroxide => Oxygen. 2 Hydrogen peroxide <=> Oxygen + 2 H2O (R00009, EC 1.11.1.6). Catalysed by catalase: V6P94_05780.
- Glycine => L-Serine. 5,10-Methylenetetrahydrofolate + Glycine + H2O <=> Tetrahydrofolate + L-Serine (R00945, EC 2.1.2.1). Catalysed by glycine hydroxymethyltransferase: glyA (V6P94_04960), glyA (V6P94_06805), glyA (V6P94_12295).
- Glycine => Ammonia. Glycine + Tetrahydrofolate + NAD+ <=> 5,10-Methylenetetrahydrofolate + Ammonia + CO2 + NADH + H+ (R01221, EC 1.4.1.27). Catalysed by glycine cleavage system P protein (glycine dehydrogenase): gcvP (V6P94_12290), gcvP (V6P94_21835); dihydrolipoyl dehydrogenase: lpdA (V6P94_11160), lpdA (V6P94_19005); glycine cleavage system T protein (aminomethyltransferase): gcvT (V6P94_02225), gcvT (V6P94_12305), gcvT (V6P94_21845); glycine cleavage system H protein: gcvH (V6P94_02220), gcvH (V6P94_12285), gcvH (V6P94_21830).
- Glyoxylate => 2-Hydroxy-3-oxopropanoate. 2 Glyoxylate <=> 2-Hydroxy-3-oxopropanoate + CO2 (R00013, EC 4.1.1.47). Catalysed by tartronate-semialdehyde synthase: gcl (V6P94_19405).
- Glycolate => Glyoxylate. Glycolate + Acceptor <=> Glyoxylate + Reduced acceptor (R00476, EC 1.1.99.14). Catalysed by glycolate dehydrogenase FAD-linked subunit: glcD; glycolate dehydrogenase FAD-binding subunit: glcE; glycolate dehydrogenase iron-sulfur subunit: glcF.
- L-Glutamate => L-Glutamine. ATP + L-Glutamate + Ammonia <=> ADP + Orthophosphate + L-Glutamine (R00253, EC 6.3.1.2). Catalysed by glutamine synthetase: V6P94_03285, V6P94_12740, V6P94_18150.
- Hydroxypyruvate <=> 2-Hydroxy-3-oxopropanoate (R01394, EC 5.3.1.22). Catalysed by hydroxypyruvate isomerase: hyi (V6P94_19410).
- Acetate => Acetyl-CoA. ATP + Acetate + CoA <=> AMP + Diphosphate + Acetyl-CoA (R00235, EC 6.2.1.1). Catalysed by acetyl-CoA synthetase: acs (V6P94_21520).
- N-Formylderivatives => Formate. N-Formyl-L-glutamate + H2O <=> Formate + L-Glutamate (R00525, EC 3.5.1.68). Catalysed by N-formylglutamate deformylase: hutG (V6P94_01575).
- N-Formylderivatives => Formate. 10-Formyltetrahydrofolate + H2O <=> Formate + Tetrahydrofolate (R00944, EC 3.5.1.10). Catalysed by formyltetrahydrofolate deformylase: purU (V6P94_04985), purU (V6P94_21080).

Modules complete in this genome:
- Glycine cleavage system (M00621)
